A KEGG organism pathway
Organism: Bacillus velezensis FZB42 (Prokaryotes > Bacteria > Bacilli > Bacillus)
Derived from the reference map by orthology, which does not show that the pathway is active here.

Reactions
- Succinate + Quinone => Fumarate + Hydroquinone. Quinone + Succinate <=> Hydroquinone + Fumarate (R02164, EC 1.3.5.1). Catalysed by succinate dehydrogenase flavoprotein subunit: sdhA (RBAM_025510); succinate dehydrogenase iron-sulfur subunit: sdhB (RBAM_025500); succinate dehydrogenase cytochrome b subunit: sdhC (RBAM_025520).

Other genes on the map
- RBAM_012370: NAD(P)/FAD-dependent oxidoreductase [K03885; EC 1.6.5.9]
- RBAM_029150: NAD(P)/FAD-dependent oxidoreductase [K03885; EC 1.6.5.9]
- RBAM_020720: ubiquinol-cytochrome c reductase iron-sulfur subunit [K03886; EC 7.1.1.8]
- RBAM_020710: cytochrome b6 [K03887; EC 7.1.1.8]
- RBAM_020700: cytochrome C oxidase Cbb3 [K03888; EC 7.1.1.8]
- cyoE (RBAM_008440): protoheme IX farnesyltransferase [K02257; EC 2.5.1.141]
- RBAM_014740: protoheme IX farnesyltransferase [K02257; EC 2.5.1.141]
- ctaF (RBAM_014780): cytochrome c oxidase subunit IVB [K02277; EC 7.1.1.9]
- RBAM_014770: cytochrome (ubi)quinol oxidase subunit III [K02276; EC 7.1.1.9]
- ctaD (RBAM_014760): cytochrome c oxidase subunit I [K02274; EC 7.1.1.9]
- coxB (RBAM_014750): cytochrome c oxidase subunit II [K02275; EC 7.1.1.9]
- ctaA (RBAM_014730): heme A synthase CtaA [K02259; EC 1.17.99.9]
- qoxD (RBAM_035400): cytochrome aa3 quinol oxidase subunit IV [K02829; EC 7.1.1.5]
- qoxC (RBAM_035410): cytochrome aa3 quinol oxidase subunit III [K02828; EC 7.1.1.5]
- qoxB (RBAM_035420): cytochrome aa3 quinol oxidase subunit I [K02827; EC 7.1.1.5]
- qoxA (RBAM_035430): cytochrome aa3 quinol oxidase subunit II [K02826; EC 7.1.1.5]
- RBAM_027720: cytochrome ubiquinol oxidase subunit I [K00425; EC 7.1.1.7]
- RBAM_036010: cytochrome ubiquinol oxidase subunit I [K00425; EC 7.1.1.7]
- RBAM_027730: cytochrome d ubiquinol oxidase subunit II [K00426; EC 7.1.1.7]
- cydB (RBAM_036000): cytochrome d ubiquinol oxidase subunit II [K00426; EC 7.1.1.7]
- atpA (RBAM_033990): F0F1 ATP synthase subunit alpha [K02111; EC 7.1.2.2, 7.2.2.1]
- atpD (RBAM_033970): F0F1 ATP synthase subunit beta [K02112; EC 7.1.2.2, 7.2.2.1]
- RBAM_033980: F0F1 ATP synthase subunit gamma [K02115]
- RBAM_034000: F0F1 ATP synthase subunit delta [K02113]
- RBAM_033960: F0F1 ATP synthase subunit epsilon [K02114]
- atpB (RBAM_034030): F0F1 ATP synthase subunit A [K02108]
- atpF (RBAM_034010): F0F1 ATP synthase subunit B [K02109]
- atpE (RBAM_034020): F0F1 ATP synthase subunit C [K02110]
- RBAM_037630: manganese-dependent inorganic pyrophosphatase [K15986; EC 3.6.1.1]
- ppaX (RBAM_032170): pyrophosphatase PpaX [K06019; EC 3.6.1.1]

This pathway is Oxidative phosphorylation - Bacillus velezensis FZB42.
KEGG pathway bay00190
Class: Metabolism > Energy metabolism

Modules complete in this genome
- Cytochrome bc1 complex respiratory unit (M00151)
- Cytochrome c oxidase, prokaryotes (M00155)
- Cytochrome aa3-600 menaquinol oxidase (M00416)
- F-type ATPase, prokaryotes and chloroplasts (M00157)
